Pathway: Biosynthesis of secondary metabolites - Mycobacterium avium subsp. paratuberculosis MAP4 (part 2 of 3)
KEGG pathway mao01110
Organism: Mycobacterium avium subsp. paratuberculosis MAP4 (Prokaryotes > Bacteria > Actinomycetota > Mycobacterium)
Genes are placed on KEGG's reference pathway by orthology. The organism may not use every step.
Only part of this genome's gene assignments is listed here.

Tryptophan biosynthesis, chorismate => tryptophan (module M00023, partly present)
2) Anthranilate <=> N-(5-Phospho-D-ribosyl)anthranilate. N-(5-Phospho-D-ribosyl)anthranilate + Diphosphate <=> Anthranilate + 5-Phospho-alpha-D-ribose 1-diphosphate (R01073, EC 2.4.2.18). Catalysed by anthranilate phosphoribosyltransferase: MAP4_1897.
3) N-(5-Phospho-D-ribosyl)anthranilate <=> 1-(2-Carboxyphenylamino)-1-deoxy-D-ribulose 5-phosphate (R03509, EC 5.3.1.24). Catalysed by phosphoribosyl isomerase A: MAP4_2551.
4) 1-(2-Carboxyphenylamino)-1-deoxy-D-ribulose 5-phosphate <=> Indoleglycerol phosphate. 1-(2-Carboxyphenylamino)-1-deoxy-D-ribulose 5-phosphate <=> Indoleglycerol phosphate + CO2 + H2O (R03508, EC 4.1.1.48). Catalysed by indole-3-glycerol phosphate synthase: MAP4_2543.
5) Indoleglycerol phosphate <=> L-Tryptophan. L-Serine + Indoleglycerol phosphate <=> L-Tryptophan + D-Glyceraldehyde 3-phosphate + H2O (R02722, EC 4.2.1.20). Catalysed by tryptophan synthase alpha chain: MAP4_2541; tryptophan synthase beta chain: MAP4_2542.

Trehalose biosynthesis, D-glucose-1P => trehalose (module M00565, partly present)
1) D-Glucose 1-phosphate <=> ADP-glucose. ATP + D-Glucose 1-phosphate <=> Diphosphate + ADP-glucose (R00948, EC 2.7.7.27). Catalysed by glucose-1-phosphate adenylyltransferase: MAP4_1256.
2) ADP-glucose <=> Amylose. Reaction R02421.
3) Amylose <=> Starch (R02110, EC 2.4.1.18). Catalysed by 1,4-alpha-glucan branching enzyme: MAP4_1389; 1,4-alpha-glucan branching enzyme: MAP4_0737.
4) Starch <=> Maltodextrin. Starch + n H2O <=> (n+1) Maltodextrin (R11261, EC 3.2.1.68). Catalysed by isoamylase: MAP4_0523, MAP4_2579.
5) Maltodextrin <=> 1-alpha-D-[(1->4)-alpha-D-Glucosyl](n-1)-alpha-D-glucopyranoside (R01824, EC 5.4.99.15). Catalysed by (1->4)-alpha-D-glucan 1-alpha-D-glucosylmutase: MAP4_2580.
6) 1-alpha-D-[(1->4)-alpha-D-Glucosyl](n-1)-alpha-D-glucopyranoside <=> alpha,alpha-Trehalose. 1-alpha-D-[(1->4)-alpha-D-Glucosyl](n-1)-alpha-D-glucopyranoside + H2O <=> alpha,alpha-Trehalose + Maltodextrin (R11256, EC 3.2.1.141). Catalysed by maltooligosyltrehalose trehalohydrolase: MAP4_2581.

Phenylalanine biosynthesis, chorismate => phenylpyruvate => phenylalanine (module M00024, partly present)
1) Chorismate <=> Prephenate (R01715, EC 5.4.99.5). Catalysed by chorismate mutase: MAP4_2231, MAP4_2968.
2) Prephenate <=> Phenylpyruvate. Prephenate <=> Phenylpyruvate + H2O + CO2 (R01373, EC 4.2.1.51). Catalysed by prephenate dehydratase: MAP4_3680.
3) Phenylpyruvate <=> L-Phenylalanine. L-Phenylalanine + 2-Oxoglutarate <=> Phenylpyruvate + L-Glutamate (R00694, EC 2.6.1.9). Catalysed by histidinol-phosphate aminotransferase: MAP4_1842, MAP4_2554, MAP4_3619, MAP4_4336.

Further reactions
Obtusifoliol <=> 4alpha-Methyl-5alpha-ergosta-8,14,24(28)-trien-3beta-ol. Obtusifoliol + 3 [Reduced NADPH---hemoprotein reductase] + 3 Oxygen <=> 4alpha-Methyl-5alpha-ergosta-8,14,24(28)-trien-3beta-ol + Formate + 3 [Oxidized NADPH---hemoprotein reductase] + 4 H2O (R05731, EC 1.14.14.154). Catalysed by sterol 14alpha-demethylase: MAP4_3267.
Lanosterol <=> 4,4-Dimethyl-5alpha-cholesta-8,14,24-trien-3beta-ol. Lanosterol + 3 [Reduced NADPH---hemoprotein reductase] + 3 Oxygen <=> 4,4-Dimethyl-5alpha-cholesta-8,14,24-trien-3beta-ol + Formate + 3 [Oxidized NADPH---hemoprotein reductase] + 4 H2O (R05640, EC 1.14.14.154). Catalysed by sterol 14alpha-demethylase: MAP4_3267.
OPC8-CoA <=> trans-2-Enoyl-OPC8-CoA. OPC8-CoA + FAD <=> trans-2-Enoyl-OPC8-CoA + FADH2 (R07888, EC 1.3.3.6). Catalysed by acyl-CoA oxidase: MAP4_1722.
3-Oxo-OPC8-CoA <=> OPC6-CoA. OPC6-CoA + Acetyl-CoA <=> CoA + 3-Oxo-OPC8-CoA (R07891, EC 2.3.1.16). Catalysed by acetyl-CoA acyltransferase: MAP4_0447, MAP4_0910, MAP4_1172, MAP4_1764, MAP4_3139, MAP4_3178.
OPC6-CoA <=> trans-2-Enoyl-OPC6-CoA. OPC6-CoA + FAD <=> trans-2-Enoyl-OPC6-CoA + FADH2 (R07892, EC 1.3.3.6). Catalysed by acyl-CoA oxidase: MAP4_1722.
3-Oxo-OPC6-CoA <=> OPC4-CoA. OPC4-CoA + Acetyl-CoA <=> CoA + 3-Oxo-OPC6-CoA (R07895, EC 2.3.1.16). Catalysed by acetyl-CoA acyltransferase: MAP4_0447, MAP4_0910, MAP4_1172, MAP4_1764, MAP4_3139, MAP4_3178.
OPC4-CoA <=> trans-2-Enoyl-OPC4-CoA. OPC4-CoA + FAD <=> trans-2-Enoyl-OPC4-CoA + FADH2 (R07896, EC 1.3.3.6). Catalysed by acyl-CoA oxidase: MAP4_1722.
3-Oxo-OPC4-CoA <=> (+)-7-Isojasmonic acid CoA. (+)-7-Isojasmonic acid CoA + Acetyl-CoA <=> CoA + 3-Oxo-OPC4-CoA (R07899, EC 2.3.1.16). Catalysed by acetyl-CoA acyltransferase: MAP4_0447, MAP4_0910, MAP4_1172, MAP4_1764, MAP4_3139, MAP4_3178.
Acetyl-CoA <=> Acetoacetyl-CoA. 2 Acetyl-CoA <=> CoA + Acetoacetyl-CoA (R00238, EC 2.3.1.16, 2.3.1.9). Catalysed by acetyl-CoA C-acetyltransferase: MAP4_0078, MAP4_1387, MAP4_1416, MAP4_1439, MAP4_2118, MAP4_2262, MAP4_2962, MAP4_3070, MAP4_3325, MAP4_3346, MAP4_3357; acetyl-CoA acyltransferase: MAP4_0447, MAP4_0910, MAP4_1172, MAP4_1764, MAP4_3139, MAP4_3178.
trans-Anhydromevalonate 5-phosphate <=> Isopentenyl phosphate. trans-Anhydromevalonate 5-phosphate <=> Isopentenyl phosphate + CO2 (R12895, EC 4.1.1.126). Catalysed by flavin prenyltransferase: MAP4_2203.
2-Phosphoglycolate <=> Glycolate. 2-Phosphoglycolate + H2O <=> Glycolate + Orthophosphate (R01334, EC 3.1.3.18). Catalysed by phosphoglycolate phosphatase: MAP4_1841.
Glycolate + Oxygen <=> Glyoxylate + Hydrogen peroxide (R00475, EC 1.1.3.15). Catalysed by glycolate dehydrogenase FAD-linked subunit: MAP4_1305.
Hydrogen peroxide <=> Oxygen. 2 Hydrogen peroxide <=> Oxygen + 2 H2O (R00009, EC 1.11.1.6). Catalysed by catalase: MAP4_0089, MAP4_0090, MAP4_0552, MAP4_1070, MAP4_2106.
Glycine <=> L-Serine. 5,10-Methylenetetrahydrofolate + Glycine + H2O <=> Tetrahydrofolate + L-Serine (R00945, EC 2.1.2.1). Catalysed by glycine hydroxymethyltransferase: MAP4_1117.
Glycine <=> Ammonia. Glycine + Tetrahydrofolate + NAD+ <=> 5,10-Methylenetetrahydrofolate + Ammonia + CO2 + NADH + H+ (R01221, EC 1.4.1.27). Catalysed by glycine cleavage system P protein (glycine dehydrogenase): MAP4_2294; dihydrolipoyl dehydrogenase: MAP4_4072; glycine cleavage system T protein (aminomethyltransferase): MAP4_1877; glycine cleavage system H protein: MAP4_2300.
4-Hydroxy-3-polyprenylbenzoate <=> 2-Polyprenylphenol. 2-Polyprenylphenol + CO2 <=> 4-Hydroxy-3-polyprenylbenzoate (R04985, EC 4.1.1.98). Catalysed by flavin prenyltransferase: MAP4_2203.
2-Methoxy-6-all-trans-polyprenyl-1,4-benzoquinol <=> 5-Methoxy-2-methyl-3-(all-trans-polyprenyl)benzene-1,4-diol. S-Adenosyl-L-methionine + 2-Methoxy-6-all-trans-polyprenyl-1,4-benzoquinol <=> S-Adenosyl-L-homocysteine + 5-Methoxy-2-methyl-3-(all-trans-polyprenyl)benzene-1,4-diol (R09737, EC 2.1.1.201). Catalysed by demethylmenaquinone methyltransferase / 2-methoxy-6-polyprenyl-1,4-benzoquinol methylase: MAP4_4178.
D-Fructose 6-phosphate <=> D-Mannose 6-phosphate. D-Mannose 6-phosphate <=> D-Fructose 6-phosphate (R00772, EC 5.3.1.8). Catalysed by mannose-6-phosphate isomerase: MAP4_0415.
D-Mannose 6-phosphate <=> D-Mannose 1-phosphate (R01818, EC 5.4.2.8). Catalysed by phosphomannomutase: MAP4_0349, MAP4_0413.
D-Mannose 1-phosphate <=> GDP-mannose. GTP + D-Mannose 1-phosphate <=> Diphosphate + GDP-mannose (R00885, EC 2.7.7.13). Catalysed by mannose-1-phosphate guanylyltransferase: MAP4_0404.
L-Galactose <=> L-Galactono-1,4-lactone. L-Galactose + NAD+ <=> L-Galactono-1,4-lactone + NADH + H+ (R07675, EC 1.1.1.122). Catalysed by D-threo-aldose 1-dehydrogenase: MAP4_2905.
Anthraniloyl-CoA <=> 2-Methylquinolin-4-ol. Anthraniloyl-CoA + 2 Malonyl-CoA <=> 2-Methylquinolin-4-ol + 3 CO2 + 3 CoA (R12049, EC 2.3.1.-). Catalysed by acyl carrier protein: MAP4_3851.
Indoleglycerol phosphate <=> Indole. Indoleglycerol phosphate <=> Indole + D-Glyceraldehyde 3-phosphate (R02340, EC 4.2.1.20). Catalysed by tryptophan synthase alpha chain: MAP4_2541; tryptophan synthase beta chain: MAP4_2542.
L-Methionine <=> S-Adenosyl-L-methionine. Orthophosphate + Diphosphate + S-Adenosyl-L-methionine <=> ATP + L-Methionine + H2O (R00177, EC 2.5.1.6). Catalysed by S-adenosylmethionine synthetase: MAP4_2727.
L-4-Hydroxyphenylglycine + L-Arginine + L-Serine <=> Nocardicin G. 5 ATP + 3 L-4-Hydroxyphenylglycine + L-Arginine + L-Serine + H2O <=> 5 AMP + 5 Diphosphate + Nocardicin G + L-4-Hydroxyphenylglycyl-L-arginine (R10880). Catalysed by MbtH protein: MAP4_1653, MAP4_1957.
Fe-coproporphyrin III <=> Heme. Fe-coproporphyrin III + 2 Hydrogen peroxide <=> Heme + 2 CO2 + 4 H2O (R11522, EC 1.3.98.5). Catalysed by hydrogen peroxide-dependent heme synthase: MAP4_1015.
L-Arogenate <=> L-Phenylalanine. L-Arogenate <=> L-Phenylalanine + H2O + CO2 (R00691, EC 4.2.1.51). Catalysed by prephenate dehydratase: MAP4_3680.
Lanosterol <=> 4,4-Dimethyl-5alpha-cholesta-8,14,24-trien-3beta-ol. Lanosterol + 6 Reduced ferredoxin + 6 H+ + 3 Oxygen <=> 4,4-Dimethyl-5alpha-cholesta-8,14,24-trien-3beta-ol + Formate + 6 Oxidized ferredoxin + 4 H2O (R12323, EC 1.14.15.36). Catalysed by sterol 14alpha-demethylase: MAP4_3267.
Acyl-carrier protein + Malonyl-CoA <=> Malonyl-[acyl-carrier protein]. Malonyl-CoA + Acyl-carrier protein <=> CoA + Malonyl-[acyl-carrier protein] (R01626, EC 2.3.1.39). Catalysed by [acyl-carrier-protein] S-malonyltransferase: MAP4_1829, MAP4_4247.
Links Long-chain acyl-[acyl-carrier protein] + Malonyl-[acyl-carrier protein] and Acyl-carrier protein + Long-chain 3-oxoacyl-[acyl-carrier protein]. Long-chain acyl-[acyl-carrier protein] + Malonyl-[acyl-carrier protein] <=> Long-chain 3-oxoacyl-[acyl-carrier protein] + CO2 + Acyl-carrier protein (R13258, EC 2.3.1.293). Catalysed by meromycolic acid 3-oxoacyl-[acyl-carrier protein] synthase I: MAP4_0292, MAP4_1827.
Links Very-long-chain acyl-[acyl-carrier protein] + Malonyl-[acyl-carrier protein] and Acyl-carrier protein + Very-long-chain 3-oxoacyl-[acyl-carrier protein]. Very-long-chain acyl-[acyl-carrier protein] + Malonyl-[acyl-carrier protein] <=> Very-long-chain 3-oxoacyl-[acyl-carrier protein] + CO2 + Acyl-carrier protein (R13262, EC 2.3.1.293). Catalysed by meromycolic acid 3-oxoacyl-[acyl-carrier protein] synthase I: MAP4_0292, MAP4_1827.
Ultra-long-chain mono-unsaturated acyl-[acyl-carrier protein] + Malonyl-[acyl-carrier protein] <=> Ultra-long-chain mono-unsaturated 3-oxo-fatty acyl-[acyl-carrier protein]. Ultra-long-chain mono-unsaturated acyl-[acyl-carrier protein] + Malonyl-[acyl-carrier protein] <=> Ultra-long-chain mono-unsaturated 3-oxo-fatty acyl-[acyl-carrier protein] + CO2 + Acyl-carrier protein (R13266, EC 2.3.1.293). Catalysed by meromycolic acid 3-oxoacyl-[acyl-carrier protein] synthase I: MAP4_0292, MAP4_1827.
Ultra-long-chain mono-unsaturated 3-oxo-fatty acyl-[acyl-carrier protein] <=> Ultra-long-chain mono-unsaturated (3R)-3-hydroxyacyl-[acyl-carrier protein]. Ultra-long-chain mono-unsaturated (3R)-3-hydroxyacyl-[acyl-carrier protein] + NADP+ <=> Ultra-long-chain mono-unsaturated 3-oxo-fatty acyl-[acyl-carrier protein] + NADPH + H+ (R13267, EC 1.1.1.-). Catalysed by meromycolic acid 3-oxoacyl-[acyl-carrier protein] reductase: MAP4_2644.
Ultra-long-chain mono-unsaturated (3R)-3-hydroxyacyl-[acyl-carrier protein] <=> Ultra-long-chain mono-unsaturated trans-2-enoyl-[acyl-carrier protein]. Ultra-long-chain mono-unsaturated (3R)-3-hydroxyacyl-[acyl-carrier protein] <=> Ultra-long-chain mono-unsaturated trans-2-enoyl-[acyl-carrier protein] + H2O (R13268, EC 4.2.1.-). Catalysed by meromycolic acid (3R)-3-hydroxyacyl-[acyl-carrier protein] dehydratase HadA: MAP4_4232; meromycolic acid (3R)-3-hydroxyacyl-[acyl-carrier protein] dehydratase HadB: MAP4_4233.
Ultra-long-chain mono-unsaturated trans-2-enoyl-[acyl-carrier protein] <=> Ultra-long-chain mono-unsaturated acyl-[acyl-carrier protein]. Ultra-long-chain mono-unsaturated acyl-[acyl-carrier protein] + NAD+ <=> Ultra-long-chain mono-unsaturated trans-2-enoyl-[acyl-carrier protein] + NADH + H+ (R13269, EC 1.3.1.118). Catalysed by meromycolic acid enoyl-[acyl-carrier protein] reductase: MAP4_2643.
Ultra-long-chain di-unsaturated acyl-[acyl-carrier protein] + Malonyl-[acyl-carrier protein] <=> Ultra-long-chain di-unsaturated 3-oxo-fatty acyl-[acyl-carrier protein]. Ultra-long-chain di-unsaturated acyl-[acyl-carrier protein] + Malonyl-[acyl-carrier protein] <=> Ultra-long-chain di-unsaturated 3-oxo-fatty acyl-[acyl-carrier protein] + CO2 + Acyl-carrier protein (R13270, EC 2.3.1.294). Catalysed by meromycolic acid 3-oxoacyl-[acyl-carrier protein] synthase II: MAP4_1826.
Ultra-long-chain di-unsaturated 3-oxo-fatty acyl-[acyl-carrier protein] <=> Ultra-long-chain di-unsaturated (3R)-3-hydroxyacyl-[acyl-carrier protein]. Ultra-long-chain di-unsaturated (3R)-3-hydroxyacyl-[acyl-carrier protein] + NADP+ <=> Ultra-long-chain di-unsaturated 3-oxo-fatty acyl-[acyl-carrier protein] + NADPH + H+ (R13271, EC 1.1.1.-). Catalysed by meromycolic acid 3-oxoacyl-[acyl-carrier protein] reductase: MAP4_2644.
Ultra-long-chain di-unsaturated (3R)-3-hydroxyacyl-[acyl-carrier protein] <=> Ultra-long-chain di-unsaturated trans-2-enoyl-[acyl-carrier protein]. Ultra-long-chain di-unsaturated (3R)-3-hydroxyacyl-[acyl-carrier protein] <=> Ultra-long-chain di-unsaturated trans-2-enoyl-[acyl-carrier protein] + H2O (R13272, EC 4.2.1.-). Catalysed by meromycolic acid (3R)-3-hydroxyacyl-[acyl-carrier protein] dehydratase HadB: MAP4_4233; meromycolic acid (3R)-3-hydroxyacyl-[acyl-carrier protein] dehydratase HadC: MAP4_4234; meromycolic acid (3R)-3-hydroxyacyl-[acyl-carrier protein] dehydratase HadD: MAP4_4112.
Ultra-long-chain di-unsaturated trans-2-enoyl-[acyl-carrier protein] <=> Ultra-long-chain di-unsaturated acyl-[acyl-carrier protein]. Ultra-long-chain di-unsaturated acyl-[acyl-carrier protein] + NAD+ <=> Ultra-long-chain di-unsaturated trans-2-enoyl-[acyl-carrier protein] + NADH + H+ (R13273, EC 1.3.1.118). Catalysed by meromycolic acid enoyl-[acyl-carrier protein] reductase: MAP4_2643.
Acetyl-CoA <=> Malonyl-CoA. ATP + Acetyl-CoA + HCO3- <=> ADP + Orthophosphate + Malonyl-CoA (R00742, EC 6.4.1.2). Catalysed by acetyl-CoA carboxylase biotin carboxyl carrier protein: MAP4_0463; acetyl-CoA/propionyl-CoA/long-chain acyl-CoA carboxylase, biotin carboxylase, biotin carboxyl carrier protein: MAP4_0378; acetyl-CoA/propionyl-CoA carboxylase carboxyl transferase subunit: MAP4_1825.
Acetaldehyde <=> Acetate. Acetaldehyde + NAD+ + H2O <=> Acetate + NADH + H+ (R00710, EC 1.2.1.3). Catalysed by aldehyde dehydrogenase (NAD+): MAP4_0110, MAP4_0208, MAP4_0263, MAP4_1236, MAP4_1485, MAP4_3105, MAP4_3263.
Acetate <=> Acetyl-CoA. ATP + Acetate + CoA <=> AMP + Diphosphate + Acetyl-CoA (R00235, EC 6.2.1.1). Catalysed by acetyl-CoA synthetase: MAP4_3462.
Propanoyl-CoA + Acetyl-CoA <=> 2-Methylacetoacetyl-CoA. Propanoyl-CoA + Acetyl-CoA <=> CoA + 2-Methylacetoacetyl-CoA (R00927, EC 2.3.1.16). Catalysed by acetyl-CoA acyltransferase: MAP4_0447, MAP4_0910, MAP4_1172, MAP4_1764, MAP4_3139, MAP4_3178.
cis-beta-D-Glucosyl-2-hydroxycinnamate <=> cis-2-Hydroxycinnamate. cis-beta-D-Glucosyl-2-hydroxycinnamate + H2O <=> cis-2-Hydroxycinnamate + D-Glucose (R04998, EC 3.2.1.21). Catalysed by beta-glucosidase: MAP4_0148.
Acetaldehyde <=> Acetate. Acetaldehyde + NADP+ + H2O <=> Acetate + NADPH + H+ (R00711, EC 1.2.1.-). Catalysed by aldehyde dehydrogenase: MAP4_4068.
Malonyl-CoA <=> Dodecanoyl-[acyl-carrier protein]. Malonyl-CoA + Acetyl-CoA <=> Dodecanoyl-[acyl-carrier protein] (R11671). Catalysed by 3-oxoacyl-[acyl-carrier protein] reductase: MAP4_0079, MAP4_0457, MAP4_1415, MAP4_1430, MAP4_2125, MAP4_2367, MAP4_2402, MAP4_2468, MAP4_3154, MAP4_3359, MAP4_4418; [acyl-carrier-protein] S-malonyltransferase: MAP4_1829, MAP4_4247.
Pyruvate <=> Phosphoenolpyruvate. ATP + Pyruvate <=> ADP + Phosphoenolpyruvate (R00200, EC 2.7.1.40). Catalysed by pyruvate kinase: MAP4_2538.
Pyruvate <=> Acetyl-CoA. Pyruvate + CoA + NAD+ <=> Acetyl-CoA + CO2 + NADH + H+ (R00209, EC 1.2.1.104). Catalysed by pyruvate dehydrogenase E1 component: MAP4_1831; dihydrolipoyl dehydrogenase: MAP4_4072; pyruvate dehydrogenase E2 component (dihydrolipoyllysine-residue acetyltransferase): MAP4_1871.
Pyruvate <=> Acetyl-CoA. 2 Reduced ferredoxin + Acetyl-CoA + CO2 + 2 H+ <=> 2 Oxidized ferredoxin + Pyruvate + CoA (R01196, EC 1.2.7.11). Catalysed by 2-oxoglutarate/2-oxoacid ferredoxin oxidoreductase subunit alpha: MAP4_1547; 2-oxoglutarate/2-oxoacid ferredoxin oxidoreductase subunit beta: MAP4_1548.
Oxaloacetate <=> Phosphoenolpyruvate. GTP + Oxaloacetate <=> GDP + Phosphoenolpyruvate + CO2 (R00431, EC 4.1.1.32). Catalysed by phosphoenolpyruvate carboxykinase (GTP): MAP4_0128.
Oxaloacetate <=> Phosphoenolpyruvate. ITP + Oxaloacetate <=> IDP + Phosphoenolpyruvate + CO2 (R00726, EC 4.1.1.32). Catalysed by phosphoenolpyruvate carboxykinase (GTP): MAP4_0128.
4-Coumarate <=> 4-Hydroxystyrene. 4-Coumarate <=> 4-Hydroxystyrene + CO2 (R02952, EC 4.1.1.102). Catalysed by flavin prenyltransferase: MAP4_2203.
Sinapyl alcohol <=> Syringyl lignin (R03919, EC 1.11.1.21). Catalysed by catalase-peroxidase: MAP4_2168.
Dopamine <=> 3,4-Dihydroxyphenylacetaldehyde. Dopamine + H2O + Oxygen <=> 3,4-Dihydroxyphenylacetaldehyde + Ammonia + Hydrogen peroxide (R04300, EC 1.4.3.4). Catalysed by monoamine oxidase: MAP4_0560.
L-Tyrosine <=> 3-(4-Hydroxyphenyl)pyruvate. L-Tyrosine + 2-Oxoglutarate <=> 3-(4-Hydroxyphenyl)pyruvate + L-Glutamate (R00734, EC 2.6.1.9). Catalysed by histidinol-phosphate aminotransferase: MAP4_1842, MAP4_2554, MAP4_3619, MAP4_4336.
Coniferyl alcohol <=> Guaiacyl lignin (R02596, EC 1.11.1.21). Catalysed by catalase-peroxidase: MAP4_2168.
4-Coumaryl alcohol <=> p-Hydroxyphenyl lignin (R04007, EC 1.11.1.21). Catalysed by catalase-peroxidase: MAP4_2168.
Isopentenyl diphosphate + Geranyl diphosphate <=> 2-cis,6-trans-Farnesyl diphosphate. Geranyl diphosphate + Isopentenyl diphosphate <=> 2-cis,6-trans-Farnesyl diphosphate + Diphosphate (R08528, EC 2.5.1.68). Catalysed by short-chain Z-isoprenyl diphosphate synthase: MAP4_1113.
2-cis,6-trans-Farnesyl diphosphate <=> trans,octacis-Decaprenyl diphosphate. 2-cis,6-trans-Farnesyl diphosphate + 7 Isopentenyl diphosphate <=> trans,octacis-Decaprenyl diphosphate + 7 Diphosphate (R09244, EC 2.5.1.86). Catalysed by trans,polycis-decaprenyl diphosphate synthase: MAP4_1681.
Dimethylallyl diphosphate <=> tRNA containing 6-isopentenyladenosine. Dimethylallyl diphosphate + tRNA adenine <=> Diphosphate + tRNA containing 6-isopentenyladenosine (R01122, EC 2.5.1.75). Catalysed by tRNA dimethylallyltransferase: MAP4_0968.
Dimethylallyl diphosphate <=> 1-Hydroxy-2-methyl-2-butenyl 4-diphosphate. Dimethylallyl diphosphate + 2 Oxidized ferredoxin + H2O <=> 1-Hydroxy-2-methyl-2-butenyl 4-diphosphate + 2 Reduced ferredoxin + 2 H+ (R08210, EC 1.17.7.4). Catalysed by 4-hydroxy-3-methylbut-2-en-1-yl diphosphate reductase: MAP4_1132.
Menaquinone <=> Menaquinol. Menaquinone + H+ + NADH <=> Menaquinol + NAD+ (R02964, EC 1.6.5.2). Catalysed by NAD(P)H dehydrogenase (quinone): MAP4_0765.
2,3-Dihydroxybenzoate <=> Enterochelin. 6 ATP + 3 2,3-Dihydroxybenzoate + 3 L-Serine <=> Enterochelin + 6 AMP + 6 Diphosphate (R07644, EC 6.3.2.14). Catalysed by enterobactin synthetase component D / holo-[acyl-carrier protein] synthase: MAP4_0908.
Isochorismate <=> Salicylate. Isochorismate <=> Salicylate + Pyruvate (R06602, EC 4.2.99.21). Catalysed by salicylate synthetase: MAP4_1619.
Phylloquinol <=> Phylloquinone. Phylloquinone + NADH + H+ <=> Phylloquinol + NAD+ (R03816, EC 1.6.5.2). Catalysed by NAD(P)H dehydrogenase (quinone): MAP4_0765.
Diacetyl <=> (S)-Acetoin. Diacetyl + NADH + H+ <=> (S)-Acetoin + NAD+ (R09078, EC 1.1.1.304). Catalysed by meso-butanediol dehydrogenase / (S,S)-butanediol dehydrogenase / diacetyl reductase: MAP4_3796.
L-Valine <=> 3-Methyl-2-oxobutanoic acid. L-Valine + Pyruvate <=> 3-Methyl-2-oxobutanoic acid + L-Alanine (R01215, EC 2.6.1.66). Catalysed by alanine-synthesizing transaminase: MAP4_3943.
2-Oxoglutarate <=> Succinyl-CoA. 2 Reduced ferredoxin + Succinyl-CoA + CO2 + 2 H+ <=> 2 Oxidized ferredoxin + 2-Oxoglutarate + CoA (R01197, EC 1.2.7.11, 1.2.7.3). Catalysed by 2-oxoglutarate/2-oxoacid ferredoxin oxidoreductase subunit alpha: MAP4_1547; 2-oxoglutarate/2-oxoacid ferredoxin oxidoreductase subunit beta: MAP4_1548.
2-Oxoglutarate <=> Succinyl-CoA. 2-Oxoglutarate + CoA + NAD+ <=> Succinyl-CoA + CO2 + NADH + H+ (R08549, EC 1.2.1.105). Catalysed by dihydrolipoyl dehydrogenase: MAP4_4072; multifunctional 2-oxoglutarate metabolism enzyme: MAP4_1285.
L-Glutamate <=> 2-Oxoglutarate. 2 L-Glutamate + NADP+ <=> L-Glutamine + 2-Oxoglutarate + NADPH + H+ (R00114, EC 1.4.1.13). Catalysed by glutamate synthase (NADPH) large chain: MAP4_3702; glutamate synthase (NADPH) small chain: MAP4_3701.
L-Glutamate <=> L-Glutamyl 5-phosphate. ATP + L-Glutamate <=> ADP + L-Glutamyl 5-phosphate (R00239, EC 2.7.2.11). Catalysed by glutamate 5-kinase: MAP4_1561.
L-Glutamate <=> N-Acetyl-L-glutamate. Acetyl-CoA + L-Glutamate <=> CoA + N-Acetyl-L-glutamate (R00259, EC 2.3.1.1). Catalysed by amino-acid N-acetyltransferase: MAP4_0950; glutamate N-acetyltransferase / amino-acid N-acetyltransferase: MAP4_2483; N-acetylglutamate synthase: MAP4_4033.
N-Acetyl-L-glutamate <=> N-Acetyl-L-glutamate 5-phosphate. ATP + N-Acetyl-L-glutamate <=> ADP + N-Acetyl-L-glutamate 5-phosphate (R02649, EC 2.7.2.8). Catalysed by acetylglutamate kinase: MAP4_2482.
Uroporphyrinogen I <=> Coproporphyrinogen I. Uroporphyrinogen I <=> Coproporphyrinogen I + 4 CO2 (R04972, EC 4.1.1.37). Catalysed by uroporphyrinogen decarboxylase: MAP4_1013.
Coproporphyrinogen III <=> Coproporphyrin III. Coproporphyrinogen III + 3 Oxygen <=> Coproporphyrin III + 3 Hydrogen peroxide (R04178, EC 1.3.3.15). Catalysed by protoporphyrinogen/coproporphyrinogen III oxidase: MAP4_1014.
Protoporphyrin <=> Magnesium protoporphyrin. ATP + Protoporphyrin + Magnesium cation + H2O <=> ADP + Orthophosphate + Magnesium protoporphyrin + 2 H+ (R03877, EC 6.6.1.1). Catalysed by magnesium chelatase subunit D: MAP4_0886; magnesium chelatase subunit I: MAP4_2955.
Heme <=> Heme O. Heme + H2O + trans,trans-Farnesyl diphosphate <=> Heme O + Diphosphate (R07411, EC 2.5.1.141). Catalysed by heme o synthase: MAP4_2674.
Heme O <=> Heme A. Heme O + H2O + 2 Acceptor <=> Heme A + 2 Reduced acceptor (R07412, EC 1.17.99.9). Catalysed by heme a synthase: MAP4_2671.
3-Phospho-D-glycerate <=> 3-Phospho-D-glyceroyl phosphate. ATP + 3-Phospho-D-glycerate <=> ADP + 3-Phospho-D-glyceroyl phosphate (R01512, EC 2.7.2.3). Catalysed by phosphoglycerate kinase: MAP4_2688.
3-Phospho-D-glycerate <=> 3-Phosphonooxypyruvate. 3-Phospho-D-glycerate + NAD+ <=> 3-Phosphonooxypyruvate + NADH + H+ (R01513, EC 1.1.1.95). Catalysed by D-3-phosphoglycerate dehydrogenase / 2-oxoglutarate reductase: MAP4_0767, MAP4_4319.
L-Serine <=> Pyruvate. L-Serine <=> Pyruvate + Ammonia (R00220, EC 4.3.1.19). Catalysed by threonine dehydratase: MAP4_2587.
L-Serine <=> O-Phospho-L-serine. O-Phospho-L-serine + H2O <=> L-Serine + Orthophosphate (R00582, EC 3.1.3.3). Catalysed by phosphoserine phosphatase: MAP4_0708.
O-Phospho-L-serine <=> 3-Phosphonooxypyruvate. O-Phospho-L-serine + 2-Oxoglutarate <=> 3-Phosphonooxypyruvate + L-Glutamate (R04173, EC 2.6.1.52). Catalysed by phosphoserine aminotransferase: MAP4_3037.
L-Serine <=> L-Cysteine. L-Serine + Hydrogen sulfide <=> L-Cysteine + H2O (R00891, EC 4.2.1.22). Catalysed by cystathionine beta-synthase: MAP4_2833.
L-Serine <=> L-Cystathionine. L-Serine + L-Homocysteine <=> L-Cystathionine + H2O (R01290, EC 4.2.1.22). Catalysed by cystathionine beta-synthase: MAP4_2833.
L-Cystathionine <=> L-Cysteine. L-Cystathionine + H2O <=> L-Cysteine + Ammonia + 2-Oxobutanoate (R01001, EC 4.4.1.1). Catalysed by cystathionine gamma-lyase: MAP4_0747.
L-Cystathionine <=> L-Homocysteine. L-Cystathionine + H2O <=> L-Homocysteine + Ammonia + Pyruvate (R01286, EC 4.4.1.13). Catalysed by cysteine-S-conjugate beta-lyase: MAP4_1769.
L-Homocysteine <=> L-Methionine. 5-Methyltetrahydrofolate + L-Homocysteine <=> Tetrahydrofolate + L-Methionine (R00946, EC 2.1.1.13). Catalysed by 5-methyltetrahydrofolate--homocysteine methyltransferase: MAP4_1969.
2-(2'-Methylthio)ethylmalic acid <=> 3-(2'-Methylthio)ethylmalic acid (R08620, EC 4.2.1.170). Catalysed by 3-isopropylmalate/(R)-2-methylmalate dehydratase large subunit: MAP4_0774, MAP4_1569.
2-Oxo-5-methylthiopentanoic acid <=> Homomethionine. 2-Oxo-5-methylthiopentanoic acid + L-Amino acid <=> Homomethionine + 2-Oxo acid (R08622, EC 2.6.1.-). Catalysed by branched-chain amino acid aminotransferase: MAP4_1878.
L-Homocysteine <=> L-Methionine. 5-Methyltetrahydropteroyltri-L-glutamate + L-Homocysteine <=> Tetrahydropteroyltri-L-glutamate + L-Methionine (R04405, EC 2.1.1.14). Catalysed by 5-methyltetrahydropteroyltriglutamate--homocysteine methyltransferase: MAP4_1156.
L-Homocysteine <=> L-Methionine. S-Methyl-L-methionine + L-Homocysteine <=> 2 L-Methionine (R11063, EC 2.1.1.10). Catalysed by homocysteine S-methyltransferase: MAP4_1545.
D-Glycerate <=> 2-Phospho-D-glycerate. D-Glycerate + ATP <=> 2-Phospho-D-glycerate + ADP (R08572, EC 2.7.1.165). Catalysed by glycerate 2-kinase: MAP4_1883.
2-Phospho-D-glycerate <=> Phosphoenolpyruvate. 2-Phospho-D-glycerate <=> Phosphoenolpyruvate + H2O (R00658, EC 4.2.1.11). Catalysed by enolase 1/2/3: MAP4_0662, MAP4_2869.
2-Phospho-D-glycerate <=> 3-Phospho-D-glycerate (R01518, EC 5.4.2.11). Catalysed by 2,3-bisphosphoglycerate-dependent phosphoglycerate mutase: MAP4_4097.
Ammonia <=> L-Glutamine. L-Glutamine + H2O <=> L-Glutamate + Ammonia (R00256, EC 3.5.1.2, 6.3.5.5). Catalysed by carbamoyl-phosphate synthase large subunit: MAP4_2734; carbamoyl-phosphate synthase small subunit: MAP4_2735; phosphoribosylformylglycinamidine synthase subunit PurQ / glutaminase: MAP4_3240.
L-Proline <=> (S)-1-Pyrroline-5-carboxylate. L-Proline + NAD+ <=> (S)-1-Pyrroline-5-carboxylate + NADH + H+ (R01248, EC 1.5.1.2). Catalysed by pyrroline-5-carboxylate reductase: MAP4_4107.
L-Proline <=> (S)-1-Pyrroline-5-carboxylate. L-Proline + NADP+ <=> (S)-1-Pyrroline-5-carboxylate + NADPH + H+ (R01251, EC 1.5.1.2). Catalysed by pyrroline-5-carboxylate reductase: MAP4_4107.
L-Proline <=> (S)-1-Pyrroline-5-carboxylate. L-Proline + Quinone <=> (S)-1-Pyrroline-5-carboxylate + Hydroquinone (R01253, EC 1.5.5.2). Catalysed by proline dehydrogenase: MAP4_1227.
ATP + Glycerol <=> ADP + sn-Glycerol 3-phosphate (R00847, EC 2.7.1.30). Catalysed by glycerol kinase: MAP4_3517.
Links sn-Glycerol 3-phosphate and Glycerol. sn-Glycerol 3-phosphate + H2O <=> Glycerol + Orthophosphate (R00841, EC 3.1.3.21). Catalysed by glycerol-1-phosphatase: MAP4_2446.
Links 1-Acylglycerol and Glycerol. 1-Acylglycerol + H2O <=> Glycerol + Fatty acid (R01351, EC 3.1.1.23). Catalysed by acylglycerol lipase: MAP4_0151.
Links D-Glyceraldehyde and D-Glycerate. D-Glyceraldehyde + NAD+ + H2O <=> D-Glycerate + NADH + H+ (R01752, EC 1.2.1.3). Catalysed by aldehyde dehydrogenase (NAD+): MAP4_0110, MAP4_0208, MAP4_0263, MAP4_1236, MAP4_1485, MAP4_3105, MAP4_3263.
CDP-diacylglycerol <=> Phosphatidylserine. CDP-diacylglycerol + L-Serine <=> CMP + Phosphatidylserine (R01800, EC 2.7.8.8). Catalysed by CDP-diacylglycerol---serine O-phosphatidyltransferase: MAP4_4045.
Phosphatidylserine <=> Phosphatidylethanolamine. Phosphatidylserine <=> Phosphatidylethanolamine + CO2 (R02055, EC 4.1.1.65). Catalysed by phosphatidylserine decarboxylase: MAP4_4046.
Phosphatidate <=> CDP-diacylglycerol. CTP + Phosphatidate <=> Diphosphate + CDP-diacylglycerol (R01799, EC 2.7.7.41). Catalysed by phosphatidate cytidylyltransferase: MAP4_0861.
Phosphatidate <=> 1-Acyl-sn-glycerol 3-phosphate. Phosphatidate + CoA <=> 1-Acyl-sn-glycerol 3-phosphate + Acyl-CoA (R02241, EC 2.3.1.51). Catalysed by 1-acyl-sn-glycerol-3-phosphate acyltransferase: MAP4_1908.
1,2-Diacyl-sn-glycerol <=> Phosphatidate. ATP + 1,2-Diacyl-sn-glycerol <=> ADP + Phosphatidate (R02240, EC 2.7.1.107). Catalysed by diacylglycerol kinase (ATP): MAP4_1820.
Links Triacylglycerol and 1,2-Diacyl-sn-glycerol. Triacylglycerol + CoA <=> 1,2-Diacyl-sn-glycerol + Acyl-CoA (R02251, EC 2.3.1.20). Catalysed by wax synthase / diacylglycerol O-acyltransferase: MAP4_0117, MAP4_0300, MAP4_0437, MAP4_1523, MAP4_1857, MAP4_2391, MAP4_2697, MAP4_3523; diacylglycerol O-acyltransferase / trehalose O-mycolyltransferase / mycolyltransferase Ag85: MAP4_0245, MAP4_2230, MAP4_3655.
ADP <=> ATP. ATP + NDP <=> ADP + Nucleoside triphosphate (R00331, EC 2.7.4.6). Catalysed by nucleoside-diphosphate kinase: MAP4_1556.
L-Ornithine <=> L-Glutamate 5-semialdehyde. L-Ornithine + 2-Oxoglutarate <=> L-Glutamate 5-semialdehyde + L-Glutamate (R00667, EC 2.6.1.13). Catalysed by ornithine--oxo-acid transaminase: MAP4_1729.
L-Glutamate 5-semialdehyde <=> L-Glutamyl 5-phosphate. L-Glutamate 5-semialdehyde + Orthophosphate + NADP+ <=> L-Glutamyl 5-phosphate + NADPH + H+ (R03313, EC 1.2.1.41). Catalysed by glutamate-5-semialdehyde dehydrogenase: MAP4_1577.
N-Acetyl-L-glutamate 5-semialdehyde <=> N-Acetyl-L-glutamate 5-phosphate. N-Acetyl-L-glutamate 5-semialdehyde + Orthophosphate + NADP+ <=> N-Acetyl-L-glutamate 5-phosphate + NADPH + H+ (R03443, EC 1.2.1.38). Catalysed by N-acetyl-gamma-glutamyl-phosphate reductase: MAP4_2484.
S-Adenosylmethioninamine + Putrescine <=> Spermidine. S-Adenosylmethioninamine + Putrescine <=> 5'-Methylthioadenosine + Spermidine (R01920, EC 2.5.1.16). Catalysed by spermidine synthase: MAP4_2826.
sn-Glycerol 3-phosphate <=> Glycerone phosphate. sn-Glycerol 3-phosphate + NAD+ <=> Glycerone phosphate + NADH + H+ (R00842, EC 1.1.1.94). Catalysed by glycerol-3-phosphate dehydrogenase (NAD(P)+): MAP4_0780, MAP4_4185.
